Transport in Escherichia coli str. K-12 substr. MG1655 (part 39 of 50)
Subsystem of results_no_weight_file (opencobra/cobratoolbox), a genome-scale metabolic model of Escherichia coli str. K-12 substr. MG1655. It holds 14343 reactions.
The model file names no subsystems; reactions are grouped by the subsystem or pathway that their identifiers have in BiGG, VMH, KEGG or MetaCyc, so a group may be only a fragment of its pathway.

- 6'''-Deamino-6'''-hydroxyneomycin C [extracellular space] <-> 6'''-Deamino-6'''-hydroxyneomycin C [cytosol]. Transport of-C17588 ([c] to[e]), no gene assigned.
- 6'''-Deamino-6'''-hydroxyneomycin C [periplasm] <-> 6'''-Deamino-6'''-hydroxyneomycin C [cytosol]. Transport of-C17588 ([c] to[p]), no gene assigned.
- 6'''-Deamino-6'''-dehydro-6'''-oxoneomycin C [extracellular space] <-> 6'''-Deamino-6'''-dehydro-6'''-oxoneomycin C [cytosol]. Transport of-C17589 ([c] to[e]), no gene assigned.
- 6'''-Deamino-6'''-dehydro-6'''-oxoneomycin C [periplasm] <-> 6'''-Deamino-6'''-dehydro-6'''-oxoneomycin C [cytosol]. Transport of-C17589 ([c] to[p]), no gene assigned.
- (S)-Corytuberine [extracellular space] <-> (S)-Corytuberine [cytosol]. Transport of-C17591 ([c] to[e]), no gene assigned.
- (S)-Corytuberine [periplasm] <-> (S)-Corytuberine [cytosol]. Transport of-C17591 ([c] to[p]), no gene assigned.
- Laudanine [extracellular space] <-> Laudanine [cytosol]. Transport of-C17592 ([c] to[e]), no gene assigned.
- Laudanine [periplasm] <-> Laudanine [cytosol]. Transport of-C17592 ([c] to[p]), no gene assigned.
- 8-Hydroxygeraniol [extracellular space] <-> 8-Hydroxygeraniol [cytosol]. Transport of-C17621 ([c] to[e]), no gene assigned.
- 8-Hydroxygeraniol [periplasm] <-> 8-Hydroxygeraniol [cytosol]. Transport of-C17621 ([c] to[p]), no gene assigned.
- 8-Oxogeranial [extracellular space] <-> 8-Oxogeranial [cytosol]. Transport of-C17622 ([c] to[e]), no gene assigned.
- 8-Oxogeranial [periplasm] <-> 8-Oxogeranial [cytosol]. Transport of-C17622 ([c] to[p]), no gene assigned.
- Prenol pyrophosphate [extracellular space] <-> Prenol pyrophosphate [cytosol]. Transport of-C17627 ([c] to[e]), no gene assigned.
- Prenol pyrophosphate [periplasm] <-> Prenol pyrophosphate [cytosol]. Transport of-C17627 ([c] to[p]), no gene assigned.
- C17628 [extracellular space] <-> C17628 [cytosol]. Transport of-C17628 ([c] to[e]), no gene assigned.
- C17628 [periplasm] <-> C17628 [cytosol]. Transport of-C17628 ([c] to[p]), no gene assigned.
- 7-Oxateasterone [extracellular space] <-> 7-Oxateasterone [cytosol]. Transport of-C17733 ([c] to[e]), no gene assigned.
- 7-Oxateasterone [periplasm] <-> 7-Oxateasterone [cytosol]. Transport of-C17733 ([c] to[p]), no gene assigned.
- 7-Oxatyphasterol [extracellular space] <-> 7-Oxatyphasterol [cytosol]. Transport of-C17735 ([c] to[e]), no gene assigned.
- 7-Oxatyphasterol [periplasm] <-> 7-Oxatyphasterol [cytosol]. Transport of-C17735 ([c] to[p]), no gene assigned.
- p-Coumaroyl-diketide-CoA [extracellular space] <-> p-Coumaroyl-diketide-CoA [cytosol]. Transport of-C17740 ([c] to[e]), no gene assigned.
- p-Coumaroyl-diketide-CoA [periplasm] <-> p-Coumaroyl-diketide-CoA [cytosol]. Transport of-C17740 ([c] to[p]), no gene assigned.
- Feruloyl-diketide-CoA [extracellular space] <-> Feruloyl-diketide-CoA [cytosol]. Transport of-C17741 ([c] to[e]), no gene assigned.
- Feruloyl-diketide-CoA [periplasm] <-> Feruloyl-diketide-CoA [cytosol]. Transport of-C17741 ([c] to[p]), no gene assigned.
- Demethoxycurcumin [extracellular space] <-> Demethoxycurcumin [cytosol]. Transport of-C17742 ([c] to[e]), no gene assigned.
- Demethoxycurcumin [periplasm] <-> Demethoxycurcumin [cytosol]. Transport of-C17742 ([c] to[p]), no gene assigned.
- Bisdemethoxycurcumin [extracellular space] <-> Bisdemethoxycurcumin [cytosol]. Transport of-C17743 ([c] to[e]), no gene assigned.
- Bisdemethoxycurcumin [periplasm] <-> Bisdemethoxycurcumin [cytosol]. Transport of-C17743 ([c] to[p]), no gene assigned.
- 1-(4-Hydroxyphenyl)-1-decene-3,5-dione [extracellular space] <-> 1-(4-Hydroxyphenyl)-1-decene-3,5-dione [cytosol]. Transport of-C17744 ([c] to[e]), no gene assigned.
- 1-(4-Hydroxyphenyl)-1-decene-3,5-dione [periplasm] <-> 1-(4-Hydroxyphenyl)-1-decene-3,5-dione [cytosol]. Transport of-C17744 ([c] to[p]), no gene assigned.
- 1-(3,4-Dihydroxyphenyl)-1-decene-3,5-dione [extracellular space] <-> 1-(3,4-Dihydroxyphenyl)-1-decene-3,5-dione [cytosol]. Transport of-C17745 ([c] to[e]), no gene assigned.
- 1-(3,4-Dihydroxyphenyl)-1-decene-3,5-dione [periplasm] <-> 1-(3,4-Dihydroxyphenyl)-1-decene-3,5-dione [cytosol]. Transport of-C17745 ([c] to[p]), no gene assigned.
- 1-Dehydro-[6]-gingerdione [extracellular space] <-> 1-Dehydro-[6]-gingerdione [cytosol]. Transport of-C17746 ([c] to[e]), no gene assigned.
- 1-Dehydro-[6]-gingerdione [periplasm] <-> 1-Dehydro-[6]-gingerdione [cytosol]. Transport of-C17746 ([c] to[p]), no gene assigned.
- 5-Hydroxy-1-(4-hydroxyphenyl)-3-decanone [extracellular space] <-> 5-Hydroxy-1-(4-hydroxyphenyl)-3-decanone [cytosol]. Transport of-C17747 ([c] to[e]), no gene assigned.
- 5-Hydroxy-1-(4-hydroxyphenyl)-3-decanone [periplasm] <-> 5-Hydroxy-1-(4-hydroxyphenyl)-3-decanone [cytosol]. Transport of-C17747 ([c] to[p]), no gene assigned.
- 1-(3,4-Dihydroxyphenyl)-5-hydroxy-3-decanone [extracellular space] <-> 1-(3,4-Dihydroxyphenyl)-5-hydroxy-3-decanone [cytosol]. Transport of-C17748 ([c] to[e]), no gene assigned.
- 1-(3,4-Dihydroxyphenyl)-5-hydroxy-3-decanone [periplasm] <-> 1-(3,4-Dihydroxyphenyl)-5-hydroxy-3-decanone [cytosol]. Transport of-C17748 ([c] to[p]), no gene assigned.
- Curcumin monoglucoside [extracellular space] <-> Curcumin monoglucoside [cytosol]. Transport of-C17749 ([c] to[e]), no gene assigned.
- Curcumin monoglucoside [periplasm] <-> Curcumin monoglucoside [cytosol]. Transport of-C17749 ([c] to[p]), no gene assigned.
- Curcumin diglucoside [extracellular space] <-> Curcumin diglucoside [cytosol]. Transport of-C17750 ([c] to[e]), no gene assigned.
- Curcumin diglucoside [periplasm] <-> Curcumin diglucoside [cytosol]. Transport of-C17750 ([c] to[p]), no gene assigned.
- cyclo-Dopa 5-O-glucoside [extracellular space] <-> cyclo-Dopa 5-O-glucoside [cytosol]. Transport of-C17751 ([c] to[e]), no gene assigned.
- cyclo-Dopa 5-O-glucoside [periplasm] <-> cyclo-Dopa 5-O-glucoside [cytosol]. Transport of-C17751 ([c] to[p]), no gene assigned.
- cyclo-Dopa-glucuronylglucoside [extracellular space] <-> cyclo-Dopa-glucuronylglucoside [cytosol]. Transport of-C17752 ([c] to[e]), no gene assigned.
- cyclo-Dopa-glucuronylglucoside [periplasm] <-> cyclo-Dopa-glucuronylglucoside [cytosol]. Transport of-C17752 ([c] to[p]), no gene assigned.
- Dopaxanthin quinone [extracellular space] <-> Dopaxanthin quinone [cytosol]. Transport of-C17753 ([c] to[e]), no gene assigned.
- Dopaxanthin quinone [periplasm] <-> Dopaxanthin quinone [cytosol]. Transport of-C17753 ([c] to[p]), no gene assigned.
- 3-Methoxytyramine-betaxanthin [extracellular space] <-> 3-Methoxytyramine-betaxanthin [cytosol]. Transport of-C17754 ([c] to[e]), no gene assigned.
- 3-Methoxytyramine-betaxanthin [periplasm] <-> 3-Methoxytyramine-betaxanthin [cytosol]. Transport of-C17754 ([c] to[p]), no gene assigned.
- Dopamine quinone [extracellular space] <-> Dopamine quinone [cytosol]. Transport of-C17755 ([c] to[e]), no gene assigned.
- Dopamine quinone [periplasm] <-> Dopamine quinone [cytosol]. Transport of-C17755 ([c] to[p]), no gene assigned.
- 5,6-Indolinediol [extracellular space] <-> 5,6-Indolinediol [cytosol]. Transport of-C17756 ([c] to[e]), no gene assigned.
- 5,6-Indolinediol [periplasm] <-> 5,6-Indolinediol [cytosol]. Transport of-C17756 ([c] to[p]), no gene assigned.
- 2-Descarboxy-betanidin [extracellular space] <-> 2-Descarboxy-betanidin [cytosol]. Transport of-C17757 ([c] to[e]), no gene assigned.
- 2-Descarboxy-betanidin [periplasm] <-> 2-Descarboxy-betanidin [cytosol]. Transport of-C17757 ([c] to[p]), no gene assigned.
- 4-(L-Alanin-3-yl)-2-hydroxy-cis,cis-muconate 6-semialdehyde [extracellular space] <-> 4-(L-Alanin-3-yl)-2-hydroxy-cis,cis-muconate 6-semialdehyde [cytosol]. Transport of-C17758 ([c] to[e]), no gene assigned.
- 4-(L-Alanin-3-yl)-2-hydroxy-cis,cis-muconate 6-semialdehyde [periplasm] <-> 4-(L-Alanin-3-yl)-2-hydroxy-cis,cis-muconate 6-semialdehyde [cytosol]. Transport of-C17758 ([c] to[p]), no gene assigned.
- 1-Feruloyl-D-glucose [extracellular space] <-> 1-Feruloyl-D-glucose [cytosol]. Transport of-C17759 ([c] to[e]), no gene assigned.
- 1-Feruloyl-D-glucose [periplasm] <-> 1-Feruloyl-D-glucose [cytosol]. Transport of-C17759 ([c] to[p]), no gene assigned.
- Cysteinyldopa [extracellular space] <-> Cysteinyldopa [cytosol]. Transport of-C17935 ([c] to[e]), no gene assigned.
- Cysteinyldopa [periplasm] <-> Cysteinyldopa [cytosol]. Transport of-C17935 ([c] to[p]), no gene assigned.
- Phaeomelanin [extracellular space] <-> Phaeomelanin [cytosol]. Transport of-C17936 ([c] to[e]), no gene assigned.
- Phaeomelanin [periplasm] <-> Phaeomelanin [cytosol]. Transport of-C17936 ([c] to[p]), no gene assigned.
- Eumelanin [extracellular space] <-> Eumelanin [cytosol]. Transport of-C17937 ([c] to[e]), no gene assigned.
- Eumelanin [periplasm] <-> Eumelanin [cytosol]. Transport of-C17937 ([c] to[p]), no gene assigned.
- 5,6-Indolequinone-2-carboxylic acid [extracellular space] <-> 5,6-Indolequinone-2-carboxylic acid [cytosol]. Transport of-C17938 ([c] to[e]), no gene assigned.
- 5,6-Indolequinone-2-carboxylic acid [periplasm] <-> 5,6-Indolequinone-2-carboxylic acid [cytosol]. Transport of-C17938 ([c] to[p]), no gene assigned.
- Rhizocticin B [extracellular space] <-> Rhizocticin B [cytosol]. Transport of-C17940 ([c] to[e]), no gene assigned.
- Rhizocticin B [periplasm] <-> Rhizocticin B [cytosol]. Transport of-C17940 ([c] to[p]), no gene assigned.
- 2-Oxo-4-phosphonobutanoate [extracellular space] <-> 2-Oxo-4-phosphonobutanoate [cytosol]. Transport of-C17941 ([c] to[e]), no gene assigned.
- 2-Oxo-4-phosphonobutanoate [periplasm] <-> 2-Oxo-4-phosphonobutanoate [cytosol]. Transport of-C17941 ([c] to[p]), no gene assigned.
- FR 900098 [extracellular space] <-> FR 900098 [cytosol]. Transport of-C17942 ([c] to[e]), no gene assigned.
- FR 900098 [periplasm] <-> FR 900098 [cytosol]. Transport of-C17942 ([c] to[p]), no gene assigned.
- Formylphosphonate [extracellular space] <-> Formylphosphonate [cytosol]. Transport of-C17943 ([c] to[e]), no gene assigned.
- Formylphosphonate [periplasm] <-> Formylphosphonate [cytosol]. Transport of-C17943 ([c] to[p]), no gene assigned.
- Rhizocticin A [extracellular space] <-> Rhizocticin A [cytosol]. Transport of-C17944 ([c] to[e]), no gene assigned.
- Rhizocticin A [periplasm] <-> Rhizocticin A [cytosol]. Transport of-C17944 ([c] to[p]), no gene assigned.
- Phosphonoformyl-CMP [extracellular space] <-> Phosphonoformyl-CMP [cytosol]. Transport of-C17945 ([c] to[e]), no gene assigned.
- Phosphonoformyl-CMP [periplasm] <-> Phosphonoformyl-CMP [cytosol]. Transport of-C17945 ([c] to[p]), no gene assigned.
- Carboxyphosphonopyruvate [extracellular space] <-> Carboxyphosphonopyruvate [cytosol]. Transport of-C17946 ([c] to[e]), no gene assigned.
- Carboxyphosphonopyruvate [periplasm] <-> Carboxyphosphonopyruvate [cytosol]. Transport of-C17946 ([c] to[p]), no gene assigned.
- 2-Phosphinomethylmalate [extracellular space] <-> 2-Phosphinomethylmalate [cytosol]. Transport of-C17947 ([c] to[e]), no gene assigned.
- 2-Phosphinomethylmalate [periplasm] <-> 2-Phosphinomethylmalate [cytosol]. Transport of-C17947 ([c] to[p]), no gene assigned.
- 4-(Hydroxyphosphinyl)-2-oxobutyric acid [extracellular space] <-> 4-(Hydroxyphosphinyl)-2-oxobutyric acid [cytosol]. Transport of-C17948 ([c] to[e]), no gene assigned.
- 4-(Hydroxyphosphinyl)-2-oxobutyric acid [periplasm] <-> 4-(Hydroxyphosphinyl)-2-oxobutyric acid [cytosol]. Transport of-C17948 ([c] to[p]), no gene assigned.
- N-Adpt [extracellular space] <-> N-Adpt [cytosol]. Transport of-C17949 ([c] to[e]), no gene assigned.
- N-Adpt [periplasm] <-> N-Adpt [cytosol]. Transport of-C17949 ([c] to[p]), no gene assigned.
- N-Acetyldemethylphosphinothricin tripeptide [extracellular space] <-> N-Acetyldemethylphosphinothricin tripeptide [cytosol]. Transport of-C17950 ([c] to[e]), no gene assigned.
- N-Acetyldemethylphosphinothricin tripeptide [periplasm] <-> N-Acetyldemethylphosphinothricin tripeptide [cytosol]. Transport of-C17950 ([c] to[p]), no gene assigned.
- N-Acetylbialaphos [extracellular space] <-> N-Acetylbialaphos [cytosol]. Transport of-C17951 ([c] to[e]), no gene assigned.
- N-Acetylbialaphos [periplasm] <-> N-Acetylbialaphos [cytosol]. Transport of-C17951 ([c] to[p]), no gene assigned.
- N-Acetylphinothricin [extracellular space] <-> N-Acetylphinothricin [cytosol]. Transport of-C17952 ([c] to[e]), no gene assigned.
- N-Acetylphinothricin [periplasm] <-> N-Acetylphinothricin [cytosol]. Transport of-C17952 ([c] to[p]), no gene assigned.
- (5S)-Albaflavenol [extracellular space] <-> (5S)-Albaflavenol [cytosol]. Transport of-C17953 ([c] to[e]), no gene assigned.
- (5S)-Albaflavenol [periplasm] <-> (5S)-Albaflavenol [cytosol]. Transport of-C17953 ([c] to[p]), no gene assigned.
- Albaflavenone [extracellular space] <-> Albaflavenone [cytosol]. Transport of-C17954 ([c] to[e]), no gene assigned.
- Albaflavenone [periplasm] <-> Albaflavenone [cytosol]. Transport of-C17954 ([c] to[p]), no gene assigned.
- (5R)-Albaflavenol [extracellular space] <-> (5R)-Albaflavenol [cytosol]. Transport of-C17955 ([c] to[e]), no gene assigned.
- (5R)-Albaflavenol [periplasm] <-> (5R)-Albaflavenol [cytosol]. Transport of-C17955 ([c] to[p]), no gene assigned.
- alpha-L-Rhamnosyl-(1->3)-alpha-D-galactosyl-diphosphoundecaprenol [extracellular space] <-> alpha-L-Rhamnosyl-(1->3)-alpha-D-galactosyl-diphosphoundecaprenol [cytosol]. Transport of-C17959 ([c] to[e]), no gene assigned.
- alpha-L-Rhamnosyl-(1->3)-alpha-D-galactosyl-diphosphoundecaprenol [periplasm] <-> alpha-L-Rhamnosyl-(1->3)-alpha-D-galactosyl-diphosphoundecaprenol [cytosol]. Transport of-C17959 ([c] to[p]), no gene assigned.
- Rhizocticin C [extracellular space] <-> Rhizocticin C [cytosol]. Transport of-C17960 ([c] to[e]), no gene assigned.
- Rhizocticin C [periplasm] <-> Rhizocticin C [cytosol]. Transport of-C17960 ([c] to[p]), no gene assigned.
- Rhizocticin D [extracellular space] <-> Rhizocticin D [cytosol]. Transport of-C17961 ([c] to[e]), no gene assigned.
- Rhizocticin D [periplasm] <-> Rhizocticin D [cytosol]. Transport of-C17961 ([c] to[p]), no gene assigned.
- Demethylphosphinothricin [extracellular space] <-> Demethylphosphinothricin [cytosol]. Transport of-C17962 ([c] to[e]), no gene assigned.
- Demethylphosphinothricin [periplasm] <-> Demethylphosphinothricin [cytosol]. Transport of-C17962 ([c] to[p]), no gene assigned.
- 5''-Phosphoribostamycin [extracellular space] <-> 5''-Phosphoribostamycin [cytosol]. Transport of-C18004 ([c] to[e]), no gene assigned.
- 5''-Phosphoribostamycin [periplasm] <-> 5''-Phosphoribostamycin [cytosol]. Transport of-C18004 ([c] to[p]), no gene assigned.
- gamma-L-Glutamyl-butirosin B [extracellular space] <-> gamma-L-Glutamyl-butirosin B [cytosol]. Transport of-C18005 ([c] to[e]), no gene assigned.
- gamma-L-Glutamyl-butirosin B [periplasm] <-> gamma-L-Glutamyl-butirosin B [cytosol]. Transport of-C18005 ([c] to[p]), no gene assigned.
- gamma-L-Glutamyl-ACP [extracellular space] <-> gamma-L-Glutamyl-ACP [cytosol]. Transport of-C18006 ([c] to[e]), no gene assigned.
- gamma-L-Glutamyl-ACP [periplasm] <-> gamma-L-Glutamyl-ACP [cytosol]. Transport of-C18006 ([c] to[p]), no gene assigned.
- GABA-ACP [extracellular space] <-> GABA-ACP [cytosol]. Transport of-C18007 ([c] to[e]), no gene assigned.
- GABA-ACP [periplasm] <-> GABA-ACP [cytosol]. Transport of-C18007 ([c] to[p]), no gene assigned.
- gamma-L-Glutamyl-4-aminobutyryl-ACP [extracellular space] <-> gamma-L-Glutamyl-4-aminobutyryl-ACP [cytosol]. Transport of-C18008 ([c] to[e]), no gene assigned.
- gamma-L-Glutamyl-4-aminobutyryl-ACP [periplasm] <-> gamma-L-Glutamyl-4-aminobutyryl-ACP [cytosol]. Transport of-C18008 ([c] to[p]), no gene assigned.
- gamma-L-Glutamyl-4-amino-2-hydroxybutyryl-ACP [extracellular space] <-> gamma-L-Glutamyl-4-amino-2-hydroxybutyryl-ACP [cytosol]. Transport of-C18009 ([c] to[e]), no gene assigned.
- gamma-L-Glutamyl-4-amino-2-hydroxybutyryl-ACP [periplasm] <-> gamma-L-Glutamyl-4-amino-2-hydroxybutyryl-ACP [cytosol]. Transport of-C18009 ([c] to[p]), no gene assigned.
- 7-Hydroxy-6-methylhepta-3,5-dienal [extracellular space] <-> 7-Hydroxy-6-methylhepta-3,5-dienal [cytosol]. Transport of-C18011 ([c] to[e]), no gene assigned.
- 7-Hydroxy-6-methylhepta-3,5-dienal [periplasm] <-> 7-Hydroxy-6-methylhepta-3,5-dienal [cytosol]. Transport of-C18011 ([c] to[p]), no gene assigned.
- Flaviolin [extracellular space] <-> Flaviolin [cytosol]. Transport of-C18012 ([c] to[e]), no gene assigned.
- Flaviolin [periplasm] <-> Flaviolin [cytosol]. Transport of-C18012 ([c] to[p]), no gene assigned.
- 3,3'-Biflaviolin [extracellular space] <-> 3,3'-Biflaviolin [cytosol]. Transport of-C18013 ([c] to[e]), no gene assigned.
- 3,3'-Biflaviolin [periplasm] <-> 3,3'-Biflaviolin [cytosol]. Transport of-C18013 ([c] to[p]), no gene assigned.
- 3,8'-Biflaviolin [extracellular space] <-> 3,8'-Biflaviolin [cytosol]. Transport of-C18014 ([c] to[e]), no gene assigned.
- 3,8'-Biflaviolin [periplasm] <-> 3,8'-Biflaviolin [cytosol]. Transport of-C18014 ([c] to[p]), no gene assigned.
- Momilactone A [extracellular space] <-> Momilactone A [cytosol]. Transport of-C18015 ([c] to[e]), no gene assigned.
- Momilactone A [periplasm] <-> Momilactone A [cytosol]. Transport of-C18015 ([c] to[p]), no gene assigned.
- 3beta-Hydroxy-9beta-pimara-7,15-diene-19,6beta-olide [extracellular space] <-> 3beta-Hydroxy-9beta-pimara-7,15-diene-19,6beta-olide [cytosol]. Transport of-C18016 ([c] to[e]), no gene assigned.
- 3beta-Hydroxy-9beta-pimara-7,15-diene-19,6beta-olide [periplasm] <-> 3beta-Hydroxy-9beta-pimara-7,15-diene-19,6beta-olide [cytosol]. Transport of-C18016 ([c] to[p]), no gene assigned.
- Menth-8-en-2-ol [extracellular space] <-> Menth-8-en-2-ol [cytosol]. Transport of-C18017 ([c] to[e]), no gene assigned.
- Menth-8-en-2-ol [periplasm] <-> Menth-8-en-2-ol [cytosol]. Transport of-C18017 ([c] to[p]), no gene assigned.
- Menth-8-en-2-one [extracellular space] <-> Menth-8-en-2-one [cytosol]. Transport of-C18018 ([c] to[e]), no gene assigned.
- Menth-8-en-2-one [periplasm] <-> Menth-8-en-2-one [cytosol]. Transport of-C18018 ([c] to[p]), no gene assigned.
- 1-Hydroxymenth-8-en-2-one [extracellular space] <-> 1-Hydroxymenth-8-en-2-one [cytosol]. Transport of-C18019 ([c] to[e]), no gene assigned.
- 1-Hydroxymenth-8-en-2-one [periplasm] <-> 1-Hydroxymenth-8-en-2-one [cytosol]. Transport of-C18019 ([c] to[p]), no gene assigned.
- Menth-8-ene-1,2-diol [extracellular space] <-> Menth-8-ene-1,2-diol [cytosol]. Transport of-C18020 ([c] to[e]), no gene assigned.
- Menth-8-ene-1,2-diol [periplasm] <-> Menth-8-ene-1,2-diol [cytosol]. Transport of-C18020 ([c] to[p]), no gene assigned.
- Pheophorbide a [extracellular space] <-> Pheophorbide a [cytosol]. Transport of-C18021 ([c] to[e]), no gene assigned.
- Pheophorbide a [periplasm] <-> Pheophorbide a [cytosol]. Transport of-C18021 ([c] to[p]), no gene assigned.
- Red chlorophyll catabolite [extracellular space] <-> Red chlorophyll catabolite [cytosol]. Transport of-C18022 ([c] to[e]), no gene assigned.
- Red chlorophyll catabolite [periplasm] <-> Red chlorophyll catabolite [cytosol]. Transport of-C18022 ([c] to[p]), no gene assigned.
- Flavaprenin [extracellular space] <-> Flavaprenin [cytosol]. Transport of-C18023 ([c] to[e]), no gene assigned.
- Flavaprenin [periplasm] <-> Flavaprenin [cytosol]. Transport of-C18023 ([c] to[p]), no gene assigned.
- Leachianone G [extracellular space] <-> Leachianone G [cytosol]. Transport of-C18024 ([c] to[e]), no gene assigned.
- Leachianone G [periplasm] <-> Leachianone G [cytosol]. Transport of-C18024 ([c] to[p]), no gene assigned.
- (+)-Menthofuran [extracellular space] <-> (+)-Menthofuran [cytosol]. Transport of-C18025 ([c] to[e]), no gene assigned.
- (+)-Menthofuran [periplasm] <-> (+)-Menthofuran [cytosol]. Transport of-C18025 ([c] to[p]), no gene assigned.
- Ethylmalonyl-CoA [extracellular space] <-> Ethylmalonyl-CoA [cytosol]. Transport of-C18026 ([c] to[e]), no gene assigned.
- Ethylmalonyl-CoA [periplasm] <-> Ethylmalonyl-CoA [cytosol]. Transport of-C18026 ([c] to[p]), no gene assigned.
- Mentholactone [extracellular space] <-> Mentholactone [cytosol]. Transport of-C18027 ([c] to[e]), no gene assigned.
- Mentholactone [periplasm] <-> Mentholactone [cytosol]. Transport of-C18027 ([c] to[p]), no gene assigned.
- L-Fucono-1,5-lactone [extracellular space] <-> L-Fucono-1,5-lactone [cytosol]. Transport of-C18028 ([c] to[e]), no gene assigned.
- L-Fucono-1,5-lactone [periplasm] <-> L-Fucono-1,5-lactone [cytosol]. Transport of-C18028 ([c] to[p]), no gene assigned.
- dTDP-3-oxo-2,6-dideoxy-D-glucose [extracellular space] <-> dTDP-3-oxo-2,6-dideoxy-D-glucose [cytosol]. Transport of-C18029 ([c] to[e]), no gene assigned.
- dTDP-3-oxo-2,6-dideoxy-D-glucose [periplasm] <-> dTDP-3-oxo-2,6-dideoxy-D-glucose [cytosol]. Transport of-C18029 ([c] to[p]), no gene assigned.
- dTDP-2,6-dideoxy-D-kanosamine [extracellular space] <-> dTDP-2,6-dideoxy-D-kanosamine [cytosol]. Transport of-C18030 ([c] to[e]), no gene assigned.
- dTDP-2,6-dideoxy-D-kanosamine [periplasm] <-> dTDP-2,6-dideoxy-D-kanosamine [cytosol]. Transport of-C18030 ([c] to[p]), no gene assigned.
- dTDP-D-angolosamine [extracellular space] <-> dTDP-D-angolosamine [cytosol]. Transport of-C18031 ([c] to[e]), no gene assigned.
- dTDP-D-angolosamine [periplasm] <-> dTDP-D-angolosamine [cytosol]. Transport of-C18031 ([c] to[p]), no gene assigned.
- dTDP-4-oxo-2,3,6-trideoxy-D-glucose [extracellular space] <-> dTDP-4-oxo-2,3,6-trideoxy-D-glucose [cytosol]. Transport of-C18032 ([c] to[e]), no gene assigned.
- dTDP-4-oxo-2,3,6-trideoxy-D-glucose [periplasm] <-> dTDP-4-oxo-2,3,6-trideoxy-D-glucose [cytosol]. Transport of-C18032 ([c] to[p]), no gene assigned.
- dTDP-4-amino-2,3,4,6-tetradeoxy-D-glucose [extracellular space] <-> dTDP-4-amino-2,3,4,6-tetradeoxy-D-glucose [cytosol]. Transport of-C18033 ([c] to[e]), no gene assigned.
- dTDP-4-amino-2,3,4,6-tetradeoxy-D-glucose [periplasm] <-> dTDP-4-amino-2,3,4,6-tetradeoxy-D-glucose [cytosol]. Transport of-C18033 ([c] to[p]), no gene assigned.
- dTDP-D-forosamine [extracellular space] <-> dTDP-D-forosamine [cytosol]. Transport of-C18034 ([c] to[e]), no gene assigned.
- dTDP-D-forosamine [periplasm] <-> dTDP-D-forosamine [cytosol]. Transport of-C18034 ([c] to[p]), no gene assigned.
- Strigolactone ABC-rings [extracellular space] <-> Strigolactone ABC-rings [cytosol]. Transport of-C18036 ([c] to[e]), no gene assigned.
- Strigolactone ABC-rings [periplasm] <-> Strigolactone ABC-rings [cytosol]. Transport of-C18036 ([c] to[p]), no gene assigned.
- 5-Deoxystrigol [extracellular space] <-> 5-Deoxystrigol [cytosol]. Transport of-C18037 ([c] to[e]), no gene assigned.
- 5-Deoxystrigol [periplasm] <-> 5-Deoxystrigol [cytosol]. Transport of-C18037 ([c] to[p]), no gene assigned.
- 7alpha-Hydroxypregnenolone [extracellular space] <-> 7alpha-Hydroxypregnenolone [cytosol]. Transport of-C18038 ([c] to[e]), no gene assigned.
- 7alpha-Hydroxypregnenolone [periplasm] <-> 7alpha-Hydroxypregnenolone [cytosol]. Transport of-C18038 ([c] to[p]), no gene assigned.
- Aldosterone hemiacetal [extracellular space] <-> Aldosterone hemiacetal [cytosol]. Transport of-C18039 ([c] to[e]), no gene assigned.
- Aldosterone hemiacetal [periplasm] <-> Aldosterone hemiacetal [cytosol]. Transport of-C18039 ([c] to[p]), no gene assigned.
- Allopregnane-21-ol-3,20-dione [extracellular space] <-> Allopregnane-21-ol-3,20-dione [cytosol]. Transport of-C18040 ([c] to[e]), no gene assigned.
- Allopregnane-21-ol-3,20-dione [periplasm] <-> Allopregnane-21-ol-3,20-dione [cytosol]. Transport of-C18040 ([c] to[p]), no gene assigned.
- Allopregnan-20alpha-ol-3-one [extracellular space] <-> Allopregnan-20alpha-ol-3-one [cytosol]. Transport of-C18041 ([c] to[e]), no gene assigned.
- Allopregnan-20alpha-ol-3-one [periplasm] <-> Allopregnan-20alpha-ol-3-one [cytosol]. Transport of-C18041 ([c] to[p]), no gene assigned.
- Allopregnane-3alpha,20alpha-diol [extracellular space] <-> Allopregnane-3alpha,20alpha-diol [cytosol]. Transport of-C18042 ([c] to[e]), no gene assigned.
- Allopregnane-3alpha,20alpha-diol [periplasm] <-> Allopregnane-3alpha,20alpha-diol [cytosol]. Transport of-C18042 ([c] to[p]), no gene assigned.
- Cholesterol sulfate [extracellular space] <-> Cholesterol sulfate [cytosol]. Transport of-C18043 ([c] to[e]), no gene assigned.
- Cholesterol sulfate [periplasm] <-> Cholesterol sulfate [cytosol]. Transport of-C18043 ([c] to[p]), no gene assigned.
- 7alpha-OH-DHEA [extracellular space] <-> 7alpha-OH-DHEA [cytosol]. Transport of-C18045 ([c] to[e]), no gene assigned.
- 7alpha-OH-DHEA [periplasm] <-> 7alpha-OH-DHEA [cytosol]. Transport of-C18045 ([c] to[p]), no gene assigned.
- Biotinyl-[protein] [extracellular space] <-> Biotinyl-[protein] [cytosol]. Transport of-C18046 ([c] to[e]), no gene assigned.
- Biotinyl-[protein] [periplasm] <-> Biotinyl-[protein] [cytosol]. Transport of-C18046 ([c] to[p]), no gene assigned.
- Carboxybiotinyl-[protein] [extracellular space] <-> Carboxybiotinyl-[protein] [cytosol]. Transport of-C18047 ([c] to[e]), no gene assigned.
- Carboxybiotinyl-[protein] [periplasm] <-> Carboxybiotinyl-[protein] [cytosol]. Transport of-C18047 ([c] to[p]), no gene assigned.
- N-Succinyl-L-citrulline [extracellular space] <-> N-Succinyl-L-citrulline [cytosol]. Transport of-C18048 ([c] to[e]), no gene assigned.
- N-Succinyl-L-citrulline [periplasm] <-> N-Succinyl-L-citrulline [cytosol]. Transport of-C18048 ([c] to[p]), no gene assigned.
- N-Acyl-L-homoserine lactone [extracellular space] <-> N-Acyl-L-homoserine lactone [cytosol]. Transport of-C18049 ([c] to[e]), no gene assigned.
- N-Acyl-L-homoserine lactone [periplasm] <-> N-Acyl-L-homoserine lactone [cytosol]. Transport of-C18049 ([c] to[p]), no gene assigned.
- Mannosylfructose 6-phosphate [extracellular space] <-> Mannosylfructose 6-phosphate [cytosol]. Transport of-C18050 ([c] to[e]), no gene assigned.
- Mannosylfructose 6-phosphate [periplasm] <-> Mannosylfructose 6-phosphate [cytosol]. Transport of-C18050 ([c] to[p]), no gene assigned.
- Chrysanthemyl diphosphate [extracellular space] <-> Chrysanthemyl diphosphate [cytosol]. Transport of-C18051 ([c] to[e]), no gene assigned.
- Chrysanthemyl diphosphate [periplasm] <-> Chrysanthemyl diphosphate [cytosol]. Transport of-C18051 ([c] to[p]), no gene assigned.
- Lavandulyl diphosphate [extracellular space] <-> Lavandulyl diphosphate [cytosol]. Transport of-C18052 ([c] to[e]), no gene assigned.
- Lavandulyl diphosphate [periplasm] <-> Lavandulyl diphosphate [cytosol]. Transport of-C18052 ([c] to[p]), no gene assigned.
- Sophoraflavanone G [extracellular space] <-> Sophoraflavanone G [cytosol]. Transport of-C18053 ([c] to[e]), no gene assigned.
- Sophoraflavanone G [periplasm] <-> Sophoraflavanone G [cytosol]. Transport of-C18053 ([c] to[p]), no gene assigned.
- 2-amino-2-deoxyisochorismic acid [extracellular space] <-> 2-amino-2-deoxyisochorismic acid [cytosol]. Transport of-C18054 ([c] to[e]), no gene assigned.
- 2-amino-2-deoxyisochorismic acid [periplasm] <-> 2-amino-2-deoxyisochorismic acid [cytosol]. Transport of-C18054 ([c] to[p]), no gene assigned.
- N-Acetyl-alpha-D-hexosamine 1-phosphate [extracellular space] <-> N-Acetyl-alpha-D-hexosamine 1-phosphate [cytosol]. Transport of-C18055 ([c] to[e]), no gene assigned.
- N-Acetyl-alpha-D-hexosamine 1-phosphate [periplasm] <-> N-Acetyl-alpha-D-hexosamine 1-phosphate [cytosol]. Transport of-C18055 ([c] to[p]), no gene assigned.
- 1D-myo-Inositol bisdiphosphate tetrakisphosphate [extracellular space] <-> 1D-myo-Inositol bisdiphosphate tetrakisphosphate [cytosol]. Transport of-C18058 ([c] to[e]), no gene assigned.
- 1D-myo-Inositol bisdiphosphate tetrakisphosphate [periplasm] <-> 1D-myo-Inositol bisdiphosphate tetrakisphosphate [cytosol]. Transport of-C18058 ([c] to[p]), no gene assigned.
- CDP-2,3-bis-O-(geranylgeranyl)-sn-glycerol [extracellular space] <-> CDP-2,3-bis-O-(geranylgeranyl)-sn-glycerol [cytosol]. Transport of-C18059 ([c] to[e]), no gene assigned.
- CDP-2,3-bis-O-(geranylgeranyl)-sn-glycerol [periplasm] <-> CDP-2,3-bis-O-(geranylgeranyl)-sn-glycerol [cytosol]. Transport of-C18059 ([c] to[p]), no gene assigned.
- N-Acyl-L-homoserine [extracellular space] <-> N-Acyl-L-homoserine [cytosol]. Transport of-C18061 ([c] to[e]), no gene assigned.
- N-Acyl-L-homoserine [periplasm] <-> N-Acyl-L-homoserine [cytosol]. Transport of-C18061 ([c] to[p]), no gene assigned.
- TRIBOA-glucoside [extracellular space] <-> TRIBOA-glucoside [cytosol]. Transport of-C18062 ([c] to[e]), no gene assigned.
- TRIBOA-glucoside [periplasm] <-> TRIBOA-glucoside [cytosol]. Transport of-C18062 ([c] to[p]), no gene assigned.
- C-132-Carboxypyropheophorbide a [extracellular space] <-> C-132-Carboxypyropheophorbide a [cytosol]. Transport of-C18063 ([c] to[e]), no gene assigned.
- C-132-Carboxypyropheophorbide a [periplasm] <-> C-132-Carboxypyropheophorbide a [cytosol]. Transport of-C18063 ([c] to[p]), no gene assigned.
- Pyropheophorbide a [extracellular space] <-> Pyropheophorbide a [cytosol]. Transport of-C18064 ([c] to[e]), no gene assigned.
- Pyropheophorbide a [periplasm] <-> Pyropheophorbide a [cytosol]. Transport of-C18064 ([c] to[p]), no gene assigned.
- 7-Isopropyl-4-methyloxepan-2-one [extracellular space] <-> 7-Isopropyl-4-methyloxepan-2-one [cytosol]. Transport of-C18066 ([c] to[e]), no gene assigned.
- 7-Isopropyl-4-methyloxepan-2-one [periplasm] <-> 7-Isopropyl-4-methyloxepan-2-one [cytosol]. Transport of-C18066 ([c] to[p]), no gene assigned.
- 6-Hydroxy-3,7-dimethyloctanoate [extracellular space] <-> 6-Hydroxy-3,7-dimethyloctanoate [cytosol]. Transport of-C18067 ([c] to[e]), no gene assigned.
- 6-Hydroxy-3,7-dimethyloctanoate [periplasm] <-> 6-Hydroxy-3,7-dimethyloctanoate [cytosol]. Transport of-C18067 ([c] to[p]), no gene assigned.
- Mannosylfructose [extracellular space] <-> Mannosylfructose [cytosol]. Transport of-C18068 ([c] to[e]), no gene assigned.
- Mannosylfructose [periplasm] <-> Mannosylfructose [cytosol]. Transport of-C18068 ([c] to[p]), no gene assigned.
- N1,N5,N10-Tricoumaroyl spermidine [extracellular space] <-> N1,N5,N10-Tricoumaroyl spermidine [cytosol]. Transport of-C18069 ([c] to[e]), no gene assigned.
- N1,N5,N10-Tricoumaroyl spermidine [periplasm] <-> N1,N5,N10-Tricoumaroyl spermidine [cytosol]. Transport of-C18069 ([c] to[p]), no gene assigned.
- N1,N5,N10-Tricaffeoyl spermidine [extracellular space] <-> N1,N5,N10-Tricaffeoyl spermidine [cytosol]. Transport of-C18070 ([c] to[e]), no gene assigned.
- N1,N5,N10-Tricaffeoyl spermidine [periplasm] <-> N1,N5,N10-Tricaffeoyl spermidine [cytosol]. Transport of-C18070 ([c] to[p]), no gene assigned.
- N1,N5,N10-Triferuloyl spermidine [extracellular space] <-> N1,N5,N10-Triferuloyl spermidine [cytosol]. Transport of-C18071 ([c] to[e]), no gene assigned.
- N1,N5,N10-Triferuloyl spermidine [periplasm] <-> N1,N5,N10-Triferuloyl spermidine [cytosol]. Transport of-C18071 ([c] to[p]), no gene assigned.
- N1,N5,N10-Tri-(hydroxyferuloyl)-spermidine [extracellular space] <-> N1,N5,N10-Tri-(hydroxyferuloyl)-spermidine [cytosol]. Transport of-C18072 ([c] to[e]), no gene assigned.
- N1,N5,N10-Tri-(hydroxyferuloyl)-spermidine [periplasm] <-> N1,N5,N10-Tri-(hydroxyferuloyl)-spermidine [cytosol]. Transport of-C18072 ([c] to[p]), no gene assigned.
- N1,N5-Tri-di(hydroxyferuloyl)-N10-sinapoyl-spermidine [extracellular space] <-> N1,N5-Tri-di(hydroxyferuloyl)-N10-sinapoyl-spermidine [cytosol]. Transport of-C18073 ([c] to[e]), no gene assigned.
- N1,N5-Tri-di(hydroxyferuloyl)-N10-sinapoyl-spermidine [periplasm] <-> N1,N5-Tri-di(hydroxyferuloyl)-N10-sinapoyl-spermidine [cytosol]. Transport of-C18073 ([c] to[p]), no gene assigned.
- 11beta-Hydroxytestosterone [extracellular space] <-> 11beta-Hydroxytestosterone [cytosol]. Transport of-C18075 ([c] to[e]), no gene assigned.
- 11beta-Hydroxytestosterone [periplasm] <-> 11beta-Hydroxytestosterone [cytosol]. Transport of-C18075 ([c] to[p]), no gene assigned.
- 5'-Phosphoguanylyl(3'->5')guanosine [extracellular space] <-> 5'-Phosphoguanylyl(3'->5')guanosine [cytosol]. Transport of-C18076 ([c] to[e]), no gene assigned.
- 5'-Phosphoguanylyl(3'->5')guanosine [periplasm] <-> 5'-Phosphoguanylyl(3'->5')guanosine [cytosol]. Transport of-C18076 ([c] to[p]), no gene assigned.
- Ethylnitronate [extracellular space] <-> Ethylnitronate [cytosol]. Transport of-C18091 ([c] to[e]), no gene assigned.
- Ethylnitronate [periplasm] <-> Ethylnitronate [cytosol]. Transport of-C18091 ([c] to[p]), no gene assigned.
- dTDP-3-amino-2,3,6-trideoxy-L-allose [extracellular space] <-> dTDP-3-amino-2,3,6-trideoxy-L-allose [cytosol]. Transport of-C18092 ([c] to[e]), no gene assigned.
- dTDP-3-amino-2,3,6-trideoxy-L-allose [periplasm] <-> dTDP-3-amino-2,3,6-trideoxy-L-allose [cytosol]. Transport of-C18092 ([c] to[p]), no gene assigned.
- UDP-L-arabinofuranose [extracellular space] <-> UDP-L-arabinofuranose [cytosol]. Transport of-C18094 ([c] to[e]), no gene assigned.
- UDP-L-arabinofuranose [periplasm] <-> UDP-L-arabinofuranose [cytosol]. Transport of-C18094 ([c] to[p]), no gene assigned.
- (82R,12S,13S)-12-(2-carboxyethyl)-3-ethyl-1-formyl-82-(methoxycarbonyl)-2,7,13,17-tetramethyl-18-vinyl-12,13-dihydro-8,10-ethanobilene-b-81,19(16H)-dione [extracellular space] <-> (82R,12S,13S)-12-(2-carboxyethyl)-3-ethyl-1-formyl-82-(methoxycarbonyl)-2,7,13,17-tetramethyl-18-vinyl-12,13-dihydro-8,10-ethanobilene-b-81,19(16H)-dione [cytosol]. Transport of-C18098 ([c] to[e]), no gene assigned.
- (82R,12S,13S)-12-(2-carboxyethyl)-3-ethyl-1-formyl-82-(methoxycarbonyl)-2,7,13,17-tetramethyl-18-vinyl-12,13-dihydro-8,10-ethanobilene-b-81,19(16H)-dione [periplasm] <-> (82R,12S,13S)-12-(2-carboxyethyl)-3-ethyl-1-formyl-82-(methoxycarbonyl)-2,7,13,17-tetramethyl-18-vinyl-12,13-dihydro-8,10-ethanobilene-b-81,19(16H)-dione [cytosol]. Transport of-C18098 ([c] to[p]), no gene assigned.
- 1-Acyl-sn-glycero-3-phosphoserine [extracellular space] <-> 1-Acyl-sn-glycero-3-phosphoserine [cytosol]. Transport of-C18125 ([c] to[e]), no gene assigned.
- 1-Acyl-sn-glycero-3-phosphoserine [periplasm] <-> 1-Acyl-sn-glycero-3-phosphoserine [cytosol]. Transport of-C18125 ([c] to[p]), no gene assigned.
- 1-Acyl-sn-glycero-3-phosphoglycerol [extracellular space] <-> 1-Acyl-sn-glycero-3-phosphoglycerol [cytosol]. Transport of-C18126 ([c] to[e]), no gene assigned.
- 1-Acyl-sn-glycero-3-phosphoglycerol [periplasm] <-> 1-Acyl-sn-glycero-3-phosphoglycerol [cytosol]. Transport of-C18126 ([c] to[p]), no gene assigned.
- MLCL [extracellular space] <-> MLCL [cytosol]. Transport of-C18129 ([c] to[e]), no gene assigned.
- MLCL [periplasm] <-> MLCL [cytosol]. Transport of-C18129 ([c] to[p]), no gene assigned.
- 3-[(2E)-3,7-dimethylocta-2,6-dien-1-yl]-4-hydroxybenzoate [extracellular space] <-> 3-[(2E)-3,7-dimethylocta-2,6-dien-1-yl]-4-hydroxybenzoate [cytosol]. Transport of-C18131 ([c] to[e]), no gene assigned.
- 3-[(2E)-3,7-dimethylocta-2,6-dien-1-yl]-4-hydroxybenzoate [periplasm] <-> 3-[(2E)-3,7-dimethylocta-2,6-dien-1-yl]-4-hydroxybenzoate [cytosol]. Transport of-C18131 ([c] to[p]), no gene assigned.
- 2-[(2Z)-3-(hydroxymethyl)-7-methylocta-2,6-dien-1-yl]benzene-1,4-diol [extracellular space] <-> 2-[(2Z)-3-(hydroxymethyl)-7-methylocta-2,6-dien-1-yl]benzene-1,4-diol [cytosol]. Transport of-C18132 ([c] to[e]), no gene assigned.
- 2-[(2Z)-3-(hydroxymethyl)-7-methylocta-2,6-dien-1-yl]benzene-1,4-diol [periplasm] <-> 2-[(2Z)-3-(hydroxymethyl)-7-methylocta-2,6-dien-1-yl]benzene-1,4-diol [cytosol]. Transport of-C18132 ([c] to[p]), no gene assigned.
- Deoxyshikonin [extracellular space] <-> Deoxyshikonin [cytosol]. Transport of-C18133 ([c] to[e]), no gene assigned.
- Deoxyshikonin [periplasm] <-> Deoxyshikonin [cytosol]. Transport of-C18133 ([c] to[p]), no gene assigned.
- Dihydroechinofuran [extracellular space] <-> Dihydroechinofuran [cytosol]. Transport of-C18134 ([c] to[e]), no gene assigned.
- Dihydroechinofuran [periplasm] <-> Dihydroechinofuran [cytosol]. Transport of-C18134 ([c] to[p]), no gene assigned.
- Dihydroshikonofuran [extracellular space] <-> Dihydroshikonofuran [cytosol]. Transport of-C18135 ([c] to[e]), no gene assigned.
- Dihydroshikonofuran [periplasm] <-> Dihydroshikonofuran [cytosol]. Transport of-C18135 ([c] to[p]), no gene assigned.
- 2''-Adenylylgentamicin A [extracellular space] <-> 2''-Adenylylgentamicin A [cytosol]. Transport of-C18136 ([c] to[e]), no gene assigned.
- 2''-Adenylylgentamicin A [periplasm] <-> 2''-Adenylylgentamicin A [cytosol]. Transport of-C18136 ([c] to[p]), no gene assigned.
- 7(1)-Hydroxychlorophyll a [extracellular space] <-> 7(1)-Hydroxychlorophyll a [cytosol]. Transport of-C18151 ([c] to[e]), no gene assigned.
- 7(1)-Hydroxychlorophyll a [periplasm] <-> 7(1)-Hydroxychlorophyll a [cytosol]. Transport of-C18151 ([c] to[p]), no gene assigned.
- 2-deacetyl-2-vinyl bacteriochlorophyllide a [extracellular space] <-> 2-deacetyl-2-vinyl bacteriochlorophyllide a [cytosol]. Transport of-C18152 ([c] to[e]), no gene assigned.
- 2-deacetyl-2-vinyl bacteriochlorophyllide a [periplasm] <-> 2-deacetyl-2-vinyl bacteriochlorophyllide a [cytosol]. Transport of-C18152 ([c] to[p]), no gene assigned.
- 3-Hydroxyethylbacteriochlorophyllide a [extracellular space] <-> 3-Hydroxyethylbacteriochlorophyllide a [cytosol]. Transport of-C18153 ([c] to[e]), no gene assigned.
- 3-Hydroxyethylbacteriochlorophyllide a [periplasm] <-> 3-Hydroxyethylbacteriochlorophyllide a [cytosol]. Transport of-C18153 ([c] to[p]), no gene assigned.
- 2-devinyl-2-hydroxyethylchlorophyllide a [extracellular space] <-> 2-devinyl-2-hydroxyethylchlorophyllide a [cytosol]. Transport of-C18154 ([c] to[e]), no gene assigned.
- 2-devinyl-2-hydroxyethylchlorophyllide a [periplasm] <-> 2-devinyl-2-hydroxyethylchlorophyllide a [cytosol]. Transport of-C18154 ([c] to[p]), no gene assigned.
- Bacteriochlorophyllide a [extracellular space] <-> Bacteriochlorophyllide a [cytosol]. Transport of-C18155 ([c] to[e]), no gene assigned.